KBase model GCF_000243155.2: Exchange and demand reactions
Organism: Desulfitobacterium dehalogenans ATCC 51507
93 reactions.

Boundary reactions, extracellular space, leaves the system: Gly-Gln; ARSENOBETAINE; BET; Gly-Cys; Cytosine; L-methionine R-oxide; Sulfoacetate; hexanesulfonate; Gly-Met; Taurine; Spermidine; L-Cysteate; gly-asp-L; Vitamin B12; Butyro-betaine; Fumarate; D-Glucarate; Gly-Phe; Thyminose; Isethionate; Thiamin; D-Methionine; Hg2+; MOPS; Ala-His; Uracil; Cys-Gly; H2S2O3; L-Glutamine; Ala-Gln; L-Valine; Cd2+; BIOT; Cbl; L-alanylglycine; Ala-Leu; L-Methionine S-oxide; L-Glutamate; Pb; L-Methionine; Allantoin; CO2; Succinate; Vitamin B12r; Gly-Tyr; methanesulfonate; ala-L-asp-L; Gly-Leu; ala-L-glu-L; gly-glu-L; met-L-ala-L; D-Mucic acid; L-Tyrosine; L-Tryptophan; L-Leucine; D-Ribose; gly-pro-L; PPi; Putrescine; L-Proline; ethanesulfonate; Glycine; L-Isoleucine; L-Phenylalanine; L-Lactate; HYXN; butanesulfonate; Choline; Formate; ala-L-Thr-L; crotonobetaine; gly-asn-L.
Boundary reactions, extracellular space, both ways: Fe2+; Ca2+; O2; H+; Sulfate; Cl-; Mn2+; Molybdate; fe3; K+; Co2+; Phosphate; Cu2+; Zn2+; Mg; D-Glucose; NH3; Na+; H2O.
Boundary reactions, cytosol, leaves the system: Biomass; glycogen(n-1).